SRR9205866.asm1 (Gibbons-Lab/2021_microbiome_course_data): Glutamate metabolism
Organism: an organism or community that the file does not name
8 reactions and 16 genes.
The model file names no subsystems; reactions are grouped by the subsystem or pathway that their identifiers have in BiGG, VMH, KEGG or MetaCyc, so a group may be only a fragment of its pathway.

1. Glutaminase (GLUNpp), EC 1.4.1.13, 1.4.7.1, 3.5.1.2, 3.5.1.38, 4.3.3.6, 6.3.4.2, 6.3.5.2, 6.3.5.4, 6.3.5.5
   L-Glutamine + H2O -> L-Glutamate + Ammonium  (periplasm)
   Genes: k141_106_96 or k141_40_49

2. Glutamine synthetase (GLNS), EC 6.3.1.2
   ATP + L-Glutamate + Ammonium -> ADP + L-Glutamine + H+ + Phosphate  (cytosol)
   Genes: k141_63_1

3. Glutaminase (GLUN), EC 1.4.1.13, 1.4.7.1, 3.5.1.2, 3.5.1.38, 4.3.3.6, 6.3.4.2, 6.3.5.2, 6.3.5.4, 6.3.5.5
   L-Glutamine + H2O -> L-Glutamate + Ammonium  (cytosol)
   Genes: k141_106_96 or k141_28_179 or k141_28_180 or k141_28_73 or k141_66_21 or k141_68_15 or k141_68_78 or k141_79_48

4. Glutamate Decarboxylase (GLUDC), EC 4.1.1.15
   L-Glutamate + H+ -> 4-Aminobutanoate + CO2  (cytosol)
   Genes: k141_28_72 or k141_79_139

5. Glutamate dehydrogenase  NAD (GLUDxi), EC 1.4.1.2, 1.4.1.3, 1.4.1.4
   L-Glutamate + H2O + Nicotinamide adenine dinucleotide <-> 2-Oxoglutarate + H+ + Nicotinamide adenine dinucleotide - reduced + Ammonium  (cytosol)
   Genes: k141_72_16

6. Glutamate dehydrogenase (NADP) (GLUDy), EC 1.4.1.13, 1.4.1.3, 1.4.1.4
   L-Glutamate + H2O + Nicotinamide adenine dinucleotide phosphate <-> 2-Oxoglutarate + H+ + Nicotinamide adenine dinucleotide phosphate - reduced + Ammonium  (cytosol)
   Genes: k141_72_16 or (k141_28_183 and k141_68_78)

7. Glutamate synthase  NADH2 (GLUSx), EC 1.4.1.14
   2-Oxoglutarate + L-Glutamine + H+ + Nicotinamide adenine dinucleotide - reduced -> 2 L-Glutamate + Nicotinamide adenine dinucleotide  (cytosol)
   Genes: k141_28_183 or k141_28_43 or k141_68_78 or (k141_28_183 and k141_28_184)

8. Glutamate synthase (NADPH) (GLUSy), EC 1.4.1.13
   2-Oxoglutarate + L-Glutamine + H+ + Nicotinamide adenine dinucleotide phosphate - reduced -> 2 L-Glutamate + Nicotinamide adenine dinucleotide phosphate  (cytosol)
   Genes: k141_28_183 or k141_28_43 or k141_68_78 or (k141_28_183 and k141_28_184) or (k141_28_183 and k141_68_78)

Genes: k141_63_1, k141_28_72, k141_79_139, k141_72_16, k141_28_183, k141_68_78, k141_106_96, k141_28_179, k141_28_180, k141_28_73, k141_66_21, k141_68_15, k141_79_48, k141_40_49, k141_28_43, k141_28_184